Lipoic acid metabolism in Ilumatobacter coccineum YM16-304
Subsystem of Path2Models BMID000000142181, a genome-scale metabolic model of Ilumatobacter coccineum YM16-304. It holds 4 reactions and 2 genes.
The model assigns no subsystems; reactions are grouped by the KEGG pathway of their KEGG reaction, so a group may be only a fragment of its pathway. Arrows are two-way because the pipeline did not curate directions.

- 2 5'-deoxyadenosine + 2 L-methionine zwitterion + Lipoyl-[acp] <=> 2 S-adenosyl-L-methionine + 2 a sulfur acceptor + octanoyl-[acyl-carrier protein] in the intracellular. octanoyl-[acp]:sulfur sulfurtransferase (EC 2.8.1.8), encoded by YM304_29640.
- 2 5'-deoxyadenosine + 2 L-methionine zwitterion + a [lipoyl-carrier protein] N6-lipoyl-L-lysine <=> 2 S-adenosyl-L-methionine + Protein N6-(octanoyl)lysine + 2 a sulfur acceptor in the intracellular. protein N6-(octanoyl)lysine:sulfur sulfurtransferase (EC 2.8.1.8), encoded by YM304_29640.
- AMP + a [lipoyl-carrier protein] N6-lipoyl-L-lysine <=> lipoyl-AMP(1-) + apoprotein in the intracellular. R07771 (EC 2.7.7.63), encoded by YM304_17220.
- H(+) + lipoate + ATP <=> diphosphate(3-) + lipoyl-AMP(1-) in the intracellular. ATP:lipoate adenylyltransferase (EC 2.7.7.63), encoded by YM304_17220.

Genes: YM304_29640, YM304_17220